Model Exported from COBRA Toolbox (segrelab/Prochlorococcus_Model): Ubiquinone and other terpenoid-quinone biosynthesis
Organism: Prochlorococcus marinus subsp. pastoris str. CCMP1986
9 reactions and 8 genes.

- Chorismate → Isochorismate in the cytoplasm. chorismate hydroxymutase, encoded by COBRAProtein237 and COBRAProtein67 and COBRAProtein69.
- 2-Oxoglutarate + Isochorismate → CO2 + 2-Succinyl-5-enolpyruvyl-6-hydroxy-3-cyclohexene-1-carboxylate in the cytoplasm. 2-succinyl-5-enolpyruvyl-6-hydroxy-3-cyclohexene-1-carboxylate synthase, encoded by COBRAProtein237.
- 2-Succinyl-5-enolpyruvyl-6-hydroxy-3-cyclohexene-1-carboxylate → Pyruvate + (1R 6R)-6-Hydroxy-2-succinylcyclohexa-2 4-diene-1-carboxylate in the cytoplasm. 2-succinyl-6-hydroxy-2,4-cyclohexadiene-1-carboxylate synthase, encoded by COBRAProtein237 and COBRAProtein69.
- (1R 6R)-6-Hydroxy-2-succinylcyclohexa-2 4-diene-1-carboxylate → H2O + 2-Succinylbenzoate in the cytoplasm. (1R,6R)-6-hydroxy-2-succinylcyclohexa-2,4-diene-1-carboxylate hydrolyase, encoded by COBRAProtein237 and COBRAProtein67 and COBRAProtein69.
- ATP + CoA + 2-Succinylbenzoate → Diphosphate + AMP + 2-Succinylbenzoyl-CoA in the cytoplasm. O-Succinylbenzoate:CoA ligase, encoded by COBRAProtein66.
- 2-Succinylbenzoyl-CoA → H2O + 1_4-Dihydroxy-2-naphthoyl-CoA in the cytoplasm. 4-(2-carboxyphenyl)-4-oxobutanoyl-CoA dehydratase, encoded by COBRAProtein238.
- H2O + 1_4-Dihydroxy-2-naphthoyl-CoA → CoA + 1_4-Dihydroxy-2-naphthoate in the cytoplasm. 1,4-dihydroxy-2-naphthoyl-CoA hydrolase, encoded by COBRAProtein65.
- 1_4-Dihydroxy-2-naphthoate + all-trans-Octaprenyl diphosphate → CO2 + Diphosphate + 2-Demethylmenaquinone in the cytoplasm. all-trans-polyprenyl diphosphate:1,4-dihydroxy-2-naphthoate polyprenyltransferase, encoded by COBRAProtein68.
- S-Adenosyl-L-methionine + 2-Demethylmenaquinone ⇌ S-Adenosyl-L-homocysteine + Menaquinone in the cytoplasm. S-adenosyl-L-methione:demethylmenaquinone methyltransferase, encoded by COBRAProtein166.